model (SysBioChalmers/EnzymeConstrained_humanModels): Aminoacyl-tRNA biosynthesis
Organism: Homo sapiens
20 reactions and 27 genes.

1. HMR_5130, EC 6.1.1.1
   ATP + tRNA(tyr) + tyrosine -> AMP + L-tyrosyl-tRNA(tyr) + PPi  (cytosol)
   Genes: YARS1

2. HMR_5131, EC 6.1.1.7
   alanine + ATP + tRNA(ala) -> AMP + L-alanyl-tRNA(ala) + PPi  (cytosol)
   Genes: AARS1

3. HMR_5132, EC 6.1.1.19
   arginine + ATP + tRNA(arg) -> AMP + L-arginyl-tRNA(arg) + PPi  (cytosol)
   Genes: RARS1

4. HMR_5133, EC 6.1.1.22
   asparagine + ATP + tRNA(asn) -> AMP + L-asparaginyl-tRNA(asn) + PPi  (cytosol)
   Genes: NARS1

5. HMR_5134, EC 6.1.1.12
   aspartate + ATP + tRNA(asp) -> AMP + L-aspartyl-tRNA(asp) + PPi  (cytosol)
   Genes: DARS1

6. HMR_5135, EC 6.1.1.16
   ATP + cysteine + tRNA(cys) -> AMP + L-cysteinyl-tRNA(cys) + PPi  (cytosol)
   Genes: CARS1 or ENSG00000278191

7. HMR_5136, EC 6.1.1.18
   ATP + glutamine + tRNA(gln) -> AMP + L-glutaminyl-tRNA(gln) + PPi  (cytosol)
   Genes: QARS1

8. HMR_5137, EC 6.1.1.17
   ATP + glutamate + tRNA(glu) -> AMP + L-glutamyl-tRNA(glu) + PPi  (cytosol)
   Genes: EPRS1

9. HMR_5138, EC 6.1.1.14
   ATP + glycine + tRNA(gly) -> AMP + glycyl-tRNA(gly) + PPi  (cytosol)
   Genes: GARS1

10. HMR_5139, EC 6.1.1.21
   ATP + histidine + tRNA(his) -> AMP + L-histidyl-tRNA(his) + PPi  (cytosol)
   Genes: HARS1

11. HMR_5140, EC 6.1.1.5
   ATP + isoleucine + tRNA(ile) -> AMP + L-isoleucyl-tRNA(ile) + PPi  (cytosol)
   Genes: IARS1

12. HMR_5141, EC 6.1.1.4
   ATP + leucine + tRNA(leu) -> AMP + L-leucyl-tRNA(leu) + PPi  (cytosol)
   Genes: LARS1

13. HMR_5142, EC 6.1.1.6
   ATP + lysine + tRNA(lys) -> AMP + L-lysyl-tRNA(lys) + PPi  (cytosol)
   Genes: KARS1

14. HMR_5143, EC 6.1.1.10
   ATP + methionine + tRNA(met) -> AMP + L-methionyl-tRNA(met) + PPi  (cytosol)
   Genes: MARS1

15. HMR_5145, EC 6.1.1.20
   ATP + phenylalanine + tRNA(phe) -> AMP + L-phenylalanyl-tRNA(phe) + PPi  (cytosol)
   Genes: FARSB and FARSA

16. HMR_5146, EC 6.1.1.15
   ATP + proline + tRNA(pro) -> AMP + L-prolyl-tRNA(pro) + PPi  (cytosol)
   Genes: EPRS1

17. HMR_5147, EC 6.1.1.11
   ATP + serine + tRNA(ser) -> AMP + L-seryl-tRNA(ser) + PPi  (cytosol)
   Genes: SARS1

18. HMR_5148, EC 6.1.1.3
   ATP + threonine + tRNA(thr) -> AMP + L-threonyl-tRNA(thr) + PPi  (cytosol)
   Genes: TARS1

19. HMR_5149, EC 6.1.1.2
   ATP + tRNA(trp) + tryptophan -> AMP + L-tryptophanyl-tRNA(trp) + PPi  (cytosol)
   Genes: WARS1

20. HMR_5150, EC 6.1.1.9
   ATP + tRNA(val) + valine -> AMP + L-valyl-tRNA(val) + PPi  (cytosol)
   Genes: ENSG00000096171 or VARS1 or ENSG00000224264 or ENSG00000226589 or ENSG00000227686 or ENSG00000231116 or ENSG00000231945

Genes: YARS1, AARS1, RARS1, NARS1, DARS1, CARS1, ENSG00000278191, QARS1, EPRS1, GARS1, HARS1, IARS1, LARS1, KARS1, MARS1, FARSB, FARSA, SARS1, TARS1, WARS1, ENSG00000096171, VARS1, ENSG00000224264, ENSG00000226589, ENSG00000227686, ENSG00000231116, ENSG00000231945